One subsystem of Generated by homology with MetaCyc database (JunGeng/Microbiota-D3), a genome-scale metabolic model of Streptococcus salivarius: 3 reactions and 3 genes.

reaction | equation | compartment | EC | gene rule | PMID
acetate kinase | acetate + ATP <-> acetyl phosphate + ADP | system | 2.7.2.1 | WP_002885831.1 | -
phosphate acetyltransferase;phosphotransacetylase | acetyl-CoA + phosphate <-> acetyl phosphate + CoA | system | 2.3.1.8 | WP_038676516.1 | -
pyruvate dehydrogenase | CoA + NAD+ + pyruvate -> acetyl-CoA + CO2 + NADH | system | - | WP_038675992.1 | -

Genes: WP_002885831.1, WP_038675992.1, WP_038676516.1

Subsystem: pyruvate fermentation to acetate II